MetaCyc:pentose phosphate pathway (non-oxidative branch) I in an organism or community that the file does not name
Subsystem of Model Exported from COBRA Toolbox (emilpaulitz/PCM), a genome-scale metabolic model of an organism or community that the file does not name. It holds 8 reactions and 4 genes.

1. D-Fructose 6-phosphate:D-glyceraldehyde-3-phosphate glycolaldehyde transferase, EC 2.2.1.1
   D-Fructose 6-phosphate + Glyceraldehyde 3-phosphate → 2 H+, proton + Xylulose 5-phosphate + Erythrose 4-phosphate  (chloroplast)
   Genes: ATAre_1_2G43450

2. D-Fructose 6-phosphate:D-glyceraldehyde-3-phosphate glycolaldehyde transferase (reversible), EC 2.2.1.1
   2 H+, proton + Xylulose 5-phosphate + Erythrose 4-phosphate → D-Fructose 6-phosphate + Glyceraldehyde 3-phosphate  (chloroplast)
   Genes: ATAre_1_2G43450

3. D-Fructose 6-phosphate:D-glyceraldehyde-3-phosphate glycolaldehyde transferase, EC 2.2.1.1
   D-Fructose 6-phosphate + Glyceraldehyde 3-phosphate → 2 H+, proton + Xylulose 5-phosphate + Erythrose 4-phosphate  (chloroplast)
   Genes: ATAre_1_3G55450

4. D-Fructose 6-phosphate:D-glyceraldehyde-3-phosphate glycolaldehyde transferase (reversible), EC 2.2.1.1
   2 H+, proton + Xylulose 5-phosphate + Erythrose 4-phosphate → D-Fructose 6-phosphate + Glyceraldehyde 3-phosphate  (chloroplast)
   Genes: ATAre_1_3G55450

5. sedoheptulose-7-phosphate:D-glyceraldehyde-3-phosphate glyceronetransferase (reversible), EC 2.2.1.2
   D-Fructose 6-phosphate + Erythrose 4-phosphate → 2 H+, proton + Glyceraldehyde 3-phosphate + Sedoheptulose 7-phosphate  (chloroplast)
   Genes: ATAre_1_5G21160

6. sedoheptulose-7-phosphate:D-glyceraldehyde-3-phosphate glyceronetransferase, EC 2.2.1.2
   2 H+, proton + Glyceraldehyde 3-phosphate + Sedoheptulose 7-phosphate → D-Fructose 6-phosphate + Erythrose 4-phosphate  (chloroplast)
   Genes: ATAre_1_5G21160

7. D-Ribulose-5-phosphate 3-epimerase (reversible), EC 5.1.3.1
   Xylulose 5-phosphate → Ribulose 5-phosphate  (chloroplast)
   Genes: ATAre_1_5G59150

8. D-Ribulose-5-phosphate 3-epimerase, EC 5.1.3.1
   Ribulose 5-phosphate → Xylulose 5-phosphate  (chloroplast)
   Genes: ATAre_1_5G59150

Genes: ATAre_1_2G43450, ATAre_1_3G55450, ATAre_1_5G59150, ATAre_1_5G21160